Valine, leucine and isoleucine biosynthesis in Alistipes shahii WAL 8301
Subsystem of . (ModelSEED/MicrobiomeNotebooks), a genome-scale metabolic model of Alistipes shahii WAL 8301. It holds 14 reactions and 9 genes.
The model file names no subsystems; reactions are grouped by the subsystem or pathway that their identifiers have in BiGG, VMH, KEGG or MetaCyc, so a group may be only a fragment of its pathway.

1. (R)-2,3-Dihydroxy-3-methylpentanoate:NADP+ oxidoreductase (isomerizing), EC 1.1.1.86
   NADP + 2,3-Dihydroxy-3-methylvalerate <-> NADPH + H+ + (R)-3-Hydroxy-3-methyl-2-oxopentanoate  (cytosol)
   Genes: PBKEAC_01935 or PBKEAC_01935 or PBKEAC_01935

2. (S)-2-Aceto-2-hydroxybutanoate:NADP+ oxidoreductase (isomerizing), EC 1.1.1.86, 5.4.99.3
   2-Aceto-2-hydroxybutanoate <-> (R)-3-Hydroxy-3-methyl-2-oxopentanoate  (cytosol)
   Genes: PBKEAC_01935 or PBKEAC_01935 or PBKEAC_01935

3. 3-Isopropylmalate hydro-lyase, EC 4.2.1.33
   3-Isopropylmalate <-> H2O + 2-Isopropylmaleate  (cytosol)
   Genes: PBKEAC_00175 and PBKEAC_00180

4. 2-Isopropylmalate hydro-lyase, EC 4.2.1.33
   2-Isopropylmalate <-> H2O + 2-Isopropylmaleate  (cytosol)
   Genes: PBKEAC_00175 or PBKEAC_00180

5. 3-Isopropylmalate:NAD+ oxidoreductase, EC 1.1.1.85
   NAD + 3-Isopropylmalate <-> NADH + H+ + 2-isopropyl-3-oxosuccinate  (cytosol)
   Genes: PBKEAC_00165

6. 2-Oxo-4-methyl-3-carboxypentanoate decarboxylation
   H+ + 2-isopropyl-3-oxosuccinate -> CO2 + 4MOP  (cytosol)

7. (R)-2,3-Dihydroxy-3-methylpentanoate hydro-lyase, EC 4.2.1.9
   2,3-Dihydroxy-3-methylvalerate -> H2O + 3MOP  (cytosol)
   Genes: PBKEAC_01920

8. (2R,3S)-3-methylmalate:NAD+ oxidoreductase, EC 1.1.1.85
   NADH + CO2 + 2-Oxobutyrate <-> NAD + D-erythro-3-Methylmalate  (cytosol)
   Genes: PBKEAC_00165

9. (R)-2,3-Dihydroxy-3-methylbutanoate:NADP+ oxidoreductase (isomerizing), EC 1.1.1.86
   NADP + 2,3-Dihydroxy-isovalerate <-> NADPH + H+ + 2-Oxo-3-hydroxyisovalerate  (cytosol)
   Genes: PBKEAC_01935 or PBKEAC_01935 or PBKEAC_01935

10. rxn05109, EC 2.3.1.182
   H2O + Pyruvate + Acetyl-CoA -> CoA + H+ + D-Citramalate  (cytosol)
   Genes: PBKEAC_00170

11. pyruvate:2-oxobutanoate acetaldehydetransferase (decarboxylating), EC 2.2.1.6
   Pyruvate + H+ + 2-Oxobutyrate -> CO2 + 2-Aceto-2-hydroxybutanoate  (cytosol)
   Genes: PBKEAC_01930 and PBKEAC_01925

12. pyruvate:pyruvate acetaldehydetransferase (decarboxylating), EC 2.2.1.6, 4.1.3.18
   2 Pyruvate + H+ -> CO2 + (2S)-2-hydroxy-2-methyl-3-oxobutanoate  (cytosol)
   Genes: PBKEAC_01930 and PBKEAC_01925

13. (R)-2,3-Dihydroxy-3-methylbutanoate hydro-lyase, EC 4.2.1.9
   (2R)-2,3-dihydroxy-3-methylbutanoate -> H2O + 3-Methyl-2-oxobutanoate  (cytosol)
   Genes: PBKEAC_01920

14. acetyl-CoA:3-methyl-2-oxobutanoate C-acetyltransferase (thioester-hydrolysing, carboxymethyl-forming), EC 2.3.3.13, 4.1.3.12
   H2O + Acetyl-CoA + 3-Methyl-2-oxobutanoate -> CoA + H+ + 2-Isopropylmalate  (cytosol)
   Genes: PBKEAC_00170 or PBKEAC_00185